AGORA2 Escherichia coli 97 0003: Galactose metabolism
Organism: Escherichia coli 97 0003
15 reactions and 21 genes.

1. 2-dehydro-3-deoxy-6-phosphogalactonate aldolase, EC 4.1.2.21
   2-Dehydro-3-deoxy-D-galactonate 6-phosphate <=> Glyceraldehyde 3-phosphate + Pyruvate  (cytosol)
   Genes: EC970003_RS06130

2. Tagatose-bisphosphate aldolase, EC 4.1.2.40
   D-Tagatose 1,6-biphosphate <=> Dihydroxyacetone phosphate + Glyceraldehyde 3-phosphate  (cytosol)
   Genes: EC970003_RS05750

3. galactose-6-phosphate isomerase, EC 5.3.1.26
   6-Phospho-D-galactose <=> D-Tagatose 6-phosphate  (cytosol)
   Genes: WP_000151715.1 or EC970003_RS22505

4. Galactitol-1-phosphate dehydrogenase, EC 1.1.1.251
   Galactitol 1-phosphate + NAD+ <=> H+ + NADH + D-Tagatose 6-phosphate  (cytosol)
   Genes: (WP_001510981.1 or EC970003_RS10990) or (EC970003_RS10990 or WP_001510981.1)

5. galactitol-1-phosphate:NAD+ oxidoreductase
   Galactitol 1-phosphate + NAD+ <=> L-Tagatose 6-phosphate + NADH  (cytosol)
   Genes: WP_001510981.1 or EC970003_RS10990

6. 3-Ketolactose galactohydrolase
   3-Ketolactose + H2O <=> 3-Keto-beta-D-galactose + beta D-glucose  (cytosol)
   Genes: WP_000177948.1 or EC970003_RS20985

7. b-galactosidase, EC 3.2.1.23
   H2O + Lactose => D-Galactose + D-glucose  (cytosol)
   Genes: (EC970003_RS20985 or WP_000177948.1) or (WP_000177948.1 or EC970003_RS20985)

8. D-Galactose:NAD+ 1-oxidoreductase
   D-Galactose + H+ + NADH <=> galactitol + NAD+  (cytosol)
   Genes: WP_001186359.1

9. D-Galactose:NADP+ 1-Oxidoreductase, EC 1.1.1.21
   D-Galactose + H+ + NADPH <=> galactitol + NADP+  (cytosol)
   Genes: WP_001186359.1

10. Galactokinase, EC 2.7.1.6
   ATP + D-Galactose => ADP + D-galactopyranose 1-phosphate + H+  (cytosol)
   Genes: WP_000053415.1 or EC970003_RS19095

11. Galactose-1-Phosphate Uridylyltransferase, EC 2.7.7.10, 2.7.7.64
   D-galactopyranose 1-phosphate + H+ + UTP <=> Diphosphate + UDP-D-galactose(2-)  (cytosol)
   Genes: WP_000191541.1 or EC970003_RS19090

12. UDPglucose 4-Epimerase, EC 5.1.3.2
   UDPglucose <=> UDP-D-galactose(2-)  (cytosol)
   Genes: EC970003_RS11205 or EC970003_RS19085 or WP_001265443.1

13. UDPglucose-Hexose-1-Phosphate Uridylyltransferase, EC 2.7.7.12
   D-galactopyranose 1-phosphate + UDPglucose <=> D-Glucose 1-phosphate + UDP-D-galactose(2-)  (cytosol)

14. UTP-Glucose-1-Phosphate Uridylyltransferase, EC 2.7.7.9
   D-Glucose 1-phosphate + H+ + UTP <=> Diphosphate + UDPglucose  (cytosol)
   Genes: EC970003_RS11210 or WP_000718995.1 or EC970003_RS15545 or WP_000183060.1

15. 1,4-Lactone hydroxyacylhydrolase
   1,4-Lactone + H2O <=> 4-Hydroxyacid + H+  (cytosol)
   Genes: WP_000635546.1